model_Lplantarum_diamond_fast_sampler (BioSystemsUM/merlinv4_paper): Purine metabolism
Organism: Lactiplantibacillus plantarum WCFS1
56 reactions and 45 genes.

1. ATP + GDP <=> ADP + GTP, EC 2.7.4.6
   ATP + GDP ⇌ ADP + GTP  (inside)
   Genes: lp_0242

2. GTP + Pyruvate <=> GDP + Phosphoenolpyruvate, EC 2.7.1.40
   GTP + Pyruvate ⇌ Phosphoenolpyruvate + GDP  (inside)
   Genes: lp_1897

3. dGTP + Pyruvate <=> dGDP + Phosphoenolpyruvate, EC 2.7.1.40
   Pyruvate + dGTP ⇌ Phosphoenolpyruvate + dGDP  (inside)
   Genes: lp_1897

4. dATP + Pyruvate <=> dADP + Phosphoenolpyruvate, EC 2.7.1.40
   dATP + Pyruvate ⇌ Phosphoenolpyruvate + dADP  (inside)
   Genes: lp_1897

5. ATP + Pyruvate <=> ADP + Phosphoenolpyruvate, EC 2.7.1.40
   ATP + Pyruvate ⇌ Phosphoenolpyruvate + ADP  (inside)
   Genes: lp_1897

6. ATP + dADP <=> ADP + dATP, EC 2.7.4.6
   dADP + ATP ⇌ ADP + dATP  (inside)
   Genes: lp_0242

7. ATP + Formate <=> dATP + CO2 + H2O, EC 1.1.98.6
   ATP + Formate ⇌ H2O + dATP + CO2  (inside)
   Genes: lp_2932

8. dADP + Thioredoxin disulfide + H2O <=> Thioredoxin + ADP, EC 1.17.4.1
   H2O + dADP + Thioredoxin disulfide ⇌ ADP + Thioredoxin  (inside)
   Genes: lp_0692 or lp_0693

9. dGDP + Thioredoxin disulfide + H2O <=> GDP + Thioredoxin, EC 1.17.4.1
   H2O + dGDP + Thioredoxin disulfide ⇌ GDP + Thioredoxin  (inside)
   Genes: lp_0693 or lp_0692

10. ATP + dAMP <=> ADP + dADP, EC 2.7.4.3, 2.7.4.11
   ATP + dAMP ⇌ ADP + dADP  (inside)
   Genes: lp_1058

11. ATP + dGDP <=> ADP + dGTP, EC 2.7.4.6
   ATP + dGDP ⇌ ADP + dGTP  (inside)
   Genes: lp_0242

12. GTP + Formate <=> dGTP + CO2 + H2O, EC 1.1.98.6
   GTP + Formate ⇌ H2O + dGTP + CO2  (inside)
   Genes: lp_2932

13. ATP + dGMP <=> ADP + dGDP, EC 2.7.4.8, 2.7.4.12
   dGMP + ATP ⇌ ADP + dGDP  (inside)
   Genes: lp_0866 or lp_1612

14. ATP + IDP <=> ADP + ITP, EC 2.7.4.6
   ATP + IDP ⇌ ITP + ADP  (inside)
   Genes: lp_0242

15. ITP + H2O <=> IMP + Diphosphate, EC 3.6.1.8, 3.6.1.66
   H2O + ITP ⇌ Diphosphate + IMP  (inside)
   Genes: lp_2267

16. IMP + NAD+ + H2O <=> Xanthosine 5'-phosphate + NADH + H+, EC 1.1.1.205
   H2O + NAD+ + IMP ⇌ Xanthosine 5'-phosphate + H+ + NADH  (inside)
   Genes: lp_3194

17. ATP + Xanthosine 5'-phosphate + Ammonia <=> AMP + Diphosphate + GMP, EC 6.3.5.2
   Xanthosine 5'-phosphate + Ammonia + ATP ⇌ Diphosphate + AMP + GMP  (inside)
   Genes: lp_0914

18. ATP + GMP <=> ADP + GDP, EC 2.7.4.8
   ATP + GMP ⇌ ADP + GDP  (inside)
   Genes: lp_1612

19. GMP + Diphosphate <=> Guanine + 5-Phospho-alpha-D-ribose 1-diphosphate, EC 2.4.2.7, 2.4.2.8, 2.4.2.22
   Diphosphate + GMP ⇌ Guanine + 5-Phospho-alpha-D-ribose 1-diphosphate  (inside)
   Genes: lp_1289 or lp_1139 or lp_2086

20. AMP + Diphosphate <=> Adenine + 5-Phospho-alpha-D-ribose 1-diphosphate, EC 2.4.2.7, 2.4.2.8
   Diphosphate + AMP ⇌ Adenine + 5-Phospho-alpha-D-ribose 1-diphosphate  (inside)
   Genes: lp_1289 or lp_2086

21. 1-(5'-Phosphoribosyl)-5-amino-4-imidazolecarboxamide + Diphosphate <=> 5-Amino-4-imidazolecarboxyamide + 5-Phospho-alpha-D-ribose 1-diphosphate, EC 2.4.2.7
   1-(5'-Phosphoribosyl)-5-amino-4-imidazolecarboxamide + Diphosphate ⇌ 5-Phospho-alpha-D-ribose 1-diphosphate + 5-Amino-4-imidazolecarboxyamide  (inside)
   Genes: lp_2086 or lp_1289

22. Xanthosine 5'-phosphate + Diphosphate <=> Xanthine + 5-Phospho-alpha-D-ribose 1-diphosphate, EC 2.4.2.8, 2.4.2.22
   Diphosphate + Xanthosine 5'-phosphate ⇌ Xanthine + 5-Phospho-alpha-D-ribose 1-diphosphate  (inside)
   Genes: lp_1139

23. 5-Phosphoribosylamine + Diphosphate + L-Glutamate <=> L-Glutamine + 5-Phospho-alpha-D-ribose 1-diphosphate + H2O, EC 2.4.2.14
   Diphosphate + L-Glutamate + 5-Phosphoribosylamine ⇌ H2O + 5-Phospho-alpha-D-ribose 1-diphosphate + L-Glutamine  (inside)
   Genes: lp_2723

24. ATP + 5'-Phosphoribosyl-N-formylglycinamide + L-Glutamine + H2O <=> ADP + Orthophosphate + 2-(Formamido)-N1-(5'-phosphoribosyl)acetamidine + L-Glutamate, EC 6.3.5.3
   H2O + ATP + 5'-Phosphoribosyl-N-formylglycinamide + L-Glutamine ⇌ L-Glutamate + ADP + 2-(Formamido)-N1-(5'-phosphoribosyl)acetamidine + Orthophosphate  (inside)
   Genes: lp_2725 and lp_2724 and lp_2726

25. ATP + Xanthosine 5'-phosphate + L-Glutamine + H2O <=> AMP + Diphosphate + GMP + L-Glutamate, EC 6.3.5.2
   H2O + Xanthosine 5'-phosphate + ATP + L-Glutamine ⇌ Diphosphate + L-Glutamate + AMP + GMP  (inside)
   Genes: lp_0914

26. IMP + Ammonia + NADP+ <=> GMP + NADPH + H+, EC 1.7.1.7
   Ammonia + NADP+ + IMP ⇌ H+ + NADPH + GMP  (inside)
   Genes: lp_3271

27. ATP + 2-(Formamido)-N1-(5'-phosphoribosyl)acetamidine <=> ADP + Orthophosphate + Aminoimidazole ribotide, EC 6.3.3.1
   ATP + 2-(Formamido)-N1-(5'-phosphoribosyl)acetamidine ⇌ ADP + Aminoimidazole ribotide + Orthophosphate  (inside)
   Genes: lp_2722

28. ATP + Aminoimidazole ribotide + HCO3- <=> ADP + Orthophosphate + 5-Carboxyamino-1-(5-phospho-D-ribosyl)imidazole, EC 6.3.4.18
   ATP + Aminoimidazole ribotide + HCO3- ⇌ 5-Carboxyamino-1-(5-phospho-D-ribosyl)imidazole + ADP + Orthophosphate  (inside)
   Genes: lp_2728

29. 5-Carboxyamino-1-(5-phospho-D-ribosyl)imidazole <=> 1-(5-Phospho-D-ribosyl)-5-amino-4-imidazolecarboxylate, EC 5.4.99.18
   5-Carboxyamino-1-(5-phospho-D-ribosyl)imidazole ⇌ 1-(5-Phospho-D-ribosyl)-5-amino-4-imidazolecarboxylate  (inside)
   Genes: lp_2729

30. ATP + 1-(5-Phospho-D-ribosyl)-5-amino-4-imidazolecarboxylate + L-Aspartate <=> ADP + Orthophosphate + 1-(5'-Phosphoribosyl)-5-amino-4-(N-succinocarboxamide)-imidazole, EC 6.3.2.6
   L-Aspartate + ATP + 1-(5-Phospho-D-ribosyl)-5-amino-4-imidazolecarboxylate ⇌ ADP + Orthophosphate + 1-(5'-Phosphoribosyl)-5-amino-4-(N-succinocarboxamide)-imidazole  (inside)
   Genes: lp_2727

31. 1-(5'-Phosphoribosyl)-5-amino-4-(N-succinocarboxamide)-imidazole <=> Fumarate + 1-(5'-Phosphoribosyl)-5-amino-4-imidazolecarboxamide, EC 4.3.2.2
   1-(5'-Phosphoribosyl)-5-amino-4-(N-succinocarboxamide)-imidazole ⇌ 1-(5'-Phosphoribosyl)-5-amino-4-imidazolecarboxamide + Fumarate  (inside)
   Genes: lp_3269

32. N6-(1,2-Dicarboxyethyl)-AMP <=> Fumarate + AMP, EC 4.3.2.2
   N6-(1,2-Dicarboxyethyl)-AMP ⇌ AMP + Fumarate  (inside)
   Genes: lp_3269

33. ATP + D-Ribose 5-phosphate <=> AMP + 5-Phospho-alpha-D-ribose 1-diphosphate, EC 2.7.6.1
   ATP + D-Ribose 5-phosphate ⇌ AMP + 5-Phospho-alpha-D-ribose 1-diphosphate  (inside)
   Genes: lp_0471 or lp_2166

34. Adenosine + H2O <=> Adenine + D-Ribose, EC 3.2.2.1, 3.2.2.7, 3.2.2.8
   H2O + Adenosine ⇌ D-Ribose + Adenine  (inside)
   Genes: lp_2591

35. Inosine + H2O <=> Hypoxanthine + D-Ribose, EC 3.2.2.1, 3.2.2.2, 3.2.2.8
   H2O + Inosine ⇌ D-Ribose + Hypoxanthine  (inside)
   Genes: lp_2591

36. Guanosine + H2O <=> Guanine + D-Ribose, EC 3.2.2.1, 3.2.2.8
   H2O + Guanosine ⇌ D-Ribose + Guanine  (inside)
   Genes: lp_2591

37. Adenine + H2O <=> Hypoxanthine + Ammonia, EC 3.5.4.2
   H2O + Adenine ⇌ Ammonia + Hypoxanthine  (inside)
   Genes: lp_3334

38. XTP + H2O <=> Xanthosine 5'-phosphate + Diphosphate, EC 3.6.1.66
   H2O + XTP ⇌ Diphosphate + Xanthosine 5'-phosphate  (inside)
   Genes: lp_2267

39. GTP + IMP + L-Aspartate <=> GDP + Orthophosphate + N6-(1,2-Dicarboxyethyl)-AMP, EC 6.3.4.4
   L-Aspartate + GTP + IMP ⇌ N6-(1,2-Dicarboxyethyl)-AMP + GDP + Orthophosphate  (inside)
   Genes: lp_3270

40. ATP + dIDP <=> ADP + dITP, EC 2.7.4.6
   dIDP + ATP ⇌ dITP + ADP  (inside)
   Genes: lp_0242

41. dITP + H2O <=> 2'-Deoxyinosine 5'-phosphate + Diphosphate, EC 3.6.1.66
   H2O + dITP ⇌ Diphosphate + 2'-Deoxyinosine 5'-phosphate  (inside)
   Genes: lp_2267

42. alpha-D-Ribose 1-phosphate <=> D-Ribose 5-phosphate, EC 5.4.2.7, 5.4.2.2
   alpha-D-Ribose 1-phosphate ⇌ D-Ribose 5-phosphate  (inside)
   Genes: lp_0764

43. ATP + H2O <=> ADP + Orthophosphate, EC 3.6.1.8, 3.6.1.5, 3.6.1.15
   H2O + ATP ⇌ ADP + Orthophosphate  (inside)
   Genes: lp_3382

44. ATP + GTP <=> AMP + Guanosine 3'-diphosphate 5'-triphosphate, EC 2.7.6.5
   ATP + GTP ⇌ AMP + Guanosine 3'-diphosphate 5'-triphosphate  (inside)
   Genes: lp_2223 or lp_0293

45. Guanosine 3'-diphosphate 5'-triphosphate + H2O <=> Guanosine 3',5'-bis(diphosphate) + Orthophosphate, EC 3.6.1.40, 3.6.1.11
   H2O + Guanosine 3'-diphosphate 5'-triphosphate ⇌ Guanosine 3',5'-bis(diphosphate) + Orthophosphate  (inside)
   Genes: lp_0841 or lp_0446

46. ATP + Deoxyguanosine <=> ADP + dGMP, EC 2.7.1.113
   ATP + Deoxyguanosine ⇌ dGMP + ADP  (inside)
   Genes: lp_1329 or lp_1011

47. 2',3'-Cyclic GMP + H2O <=> Guanosine 3'-phosphate, EC 3.1.4.16
   H2O + 2',3'-Cyclic GMP ⇌ Guanosine 3'-phosphate  (inside)
   Genes: lp_2299 or lp_3400

48. Guanosine 3'-phosphate + H2O <=> Guanosine + Orthophosphate, EC 3.1.3.6
   H2O + Guanosine 3'-phosphate ⇌ Guanosine + Orthophosphate  (inside)
   Genes: lp_3400

49. ATP + Sulfate <=> Diphosphate + Adenylyl sulfate, EC 2.7.7.4
   ATP + Sulfate ⇌ Diphosphate + Adenylyl sulfate  (inside)
   Genes: lp_1378

50. ATP + Adenylyl sulfate <=> ADP + 3'-Phosphoadenylyl sulfate, EC 2.7.1.25
   ATP + Adenylyl sulfate ⇌ ADP + 3'-Phosphoadenylyl sulfate  (inside)
   Genes: lp_1379

51. ATP + AMP <=> 2 ADP, EC 2.7.4.3
   AMP + ATP ⇌ 2 ADP  (inside)
   Genes: lp_1058

52. 2',3'-Cyclic AMP + H2O <=> 3'-AMP, EC 3.1.4.16
   H2O + 2',3'-Cyclic AMP ⇌ 3'-AMP  (inside)
   Genes: lp_3400 or lp_2299

53. 3'-AMP + H2O <=> Adenosine + Orthophosphate, EC 3.1.3.6
   H2O + 3'-AMP ⇌ Adenosine + Orthophosphate  (inside)
   Genes: lp_3400

54. ATP + 5-Phosphoribosylamine + Glycine <=> ADP + Orthophosphate + 5'-Phosphoribosylglycinamide, EC 6.3.4.13
   Glycine + ATP + 5-Phosphoribosylamine ⇌ 5'-Phosphoribosylglycinamide + ADP + Orthophosphate  (inside)
   Genes: lp_2719

55. 10-Formyltetrahydrofolate + 5'-Phosphoribosylglycinamide <=> Tetrahydrofolate + 5'-Phosphoribosyl-N-formylglycinamide, EC 2.1.2.2
   5'-Phosphoribosylglycinamide + 10-Formyltetrahydrofolate ⇌ 5'-Phosphoribosyl-N-formylglycinamide + Tetrahydrofolate  (inside)
   Genes: lp_2721 or lp_2720

56. P1,P4-Bis(5'-adenosyl)tetraphosphate + H2O <=> 2 ADP, EC 3.6.1.41
   H2O + P1,P4-Bis(5'-adenosyl)tetraphosphate ⇌ 2 ADP  (inside)
   Genes: lp_0580

Genes: lp_3400, lp_0242, lp_1897, lp_3194, lp_0914, lp_2725, lp_2724, lp_2726, lp_1289, lp_2086, lp_2729, lp_2722, lp_2721, lp_2720, lp_2267, lp_2932, lp_2591, lp_0866, lp_1612, lp_3269, lp_1139, lp_0764, lp_3382, lp_0693, lp_0692, lp_2223, lp_0293, lp_2723, lp_1329, lp_1011, lp_2728, lp_2727, lp_2299, lp_1379, lp_3334, lp_1058, lp_1378, lp_3270, lp_0471, lp_2166, lp_3271, lp_0841, lp_0446, lp_2719, lp_0580